Model Exported from COBRA Toolbox (emilpaulitz/PCM): MetaCyc:ornithine-citrulline shuttle
Organism: Arabidopsis thaliana
3 reactions and 8 genes.

1. Carbamoyl-phosphate:L-ornithine carbamoyltransferase, EC 2.1.3.3
   L-Ornithine + Carbamoyl phosphate ⇌ Orthophosphate + L-Citrulline  (chloroplast)
   Genes: LOC112292645

2. CBP synthase, EC 6.3.5.5
   H2O, water + 2 Adenosine 5-triphosphate + Glutamine + Bicarbonate → 2 Adenosine 5-diphosphate + Orthophosphate + Glutamate + 2 H+, proton + Carbamoyl phosphate  (chloroplast)
   Genes: CARB [At1g29900] and CARA [At3g27740]

3. Gln synthetase, EC 6.3.1.2
   Adenosine 5-triphosphate + Ammonia + Glutamate → Adenosine 5-diphosphate + Orthophosphate + Glutamine + H+, proton  (chloroplast)
   Genes: LOC112272978 or LOC112273274 or lcl_NC_037270.1_prot_XP_024402636.1_617 or lcl_NC_037273.1_prot_XP_024359065.1_514 or lcl_NC_037273.1_prot_XP_024359357.1_515

Genes: LOC112292645, CARB, CARA, LOC112272978, LOC112273274, lcl_NC_037270.1_prot_XP_024402636.1_617, lcl_NC_037273.1_prot_XP_024359065.1_514, lcl_NC_037273.1_prot_XP_024359357.1_515